A KEGG organism pathway
Organism: Amycolatopsis sp. BJA-103 (Prokaryotes > Bacteria > Actinomycetota > Amycolatopsis)
Genes are placed on KEGG's reference pathway by orthology. The organism may not use every step.

Reactions
1-Acyl-sn-glycerol 3-phosphate => Phosphatidate. Phosphatidate + CoA <=> 1-Acyl-sn-glycerol 3-phosphate + Acyl-CoA (R02241, EC 2.3.1.51). Catalysed by 1-acyl-sn-glycerol-3-phosphate acyltransferase: BKN51_04710, BKN51_17520, BKN51_39265.
1,2-Diacyl-sn-glycerol => Triacylglycerol. Triacylglycerol + CoA <=> 1,2-Diacyl-sn-glycerol + Acyl-CoA (R02251, EC 2.3.1.20). Catalysed by wax synthase / diacylglycerol O-acyltransferase: BKN51_21560, BKN51_04945, BKN51_26735, BKN51_27250; diacylglycerol O-acyltransferase / trehalose O-mycolyltransferase / mycolyltransferase Ag85: BKN51_16460.
sn-Glycerol 3-phosphate => Glycerol. sn-Glycerol 3-phosphate + H2O <=> Glycerol + Orthophosphate (R00841, EC 3.1.3.21). Catalysed by glycerol-1-phosphatase: BKN51_17645.
Glycerol => sn-Glycerol 3-phosphate. ATP + Glycerol <=> ADP + sn-Glycerol 3-phosphate (R00847, EC 2.7.1.30). Catalysed by glycerol kinase: BKN51_16740, BKN51_16755, BKN51_38720.
1,2-Diacyl-sn-glycerol => Phosphatidate. ATP + 1,2-Diacyl-sn-glycerol <=> ADP + Phosphatidate (R02240, EC 2.7.1.107). Catalysed by diacylglycerol kinase (ATP): BKN51_11680.
Digalactosyl-diacylglycerol => 1,2-Diacyl-3-beta-D-galactosyl-sn-glycerol. Digalactosyl-diacylglycerol + H2O <=> 1,2-Diacyl-3-beta-D-galactosyl-sn-glycerol + D-Galactose (R04470, EC 3.2.1.22). Catalysed by alpha-galactosidase: BKN51_10825, BKN51_08560, BKN51_26690.
Glycerone => Glycerone phosphate. Phosphoenolpyruvate + Glycerone <=> Pyruvate + Glycerone phosphate (R01012, EC 2.7.1.121). Catalysed by phosphoenolpyruvate---glycerone phosphotransferase subunit DhaK: BKN51_26105; phosphoenolpyruvate---glycerone phosphotransferase subunit DhaL: BKN51_26100; phosphoenolpyruvate---glycerone phosphotransferase subunit DhaM: BKN51_26095.
D-Glyceraldehyde <=> D-Glycerate. D-Glyceraldehyde + NAD+ + H2O <=> D-Glycerate + NADH + H+ (R01752, EC 1.2.1.3). Catalysed by aldehyde dehydrogenase (NAD+): BKN51_13610, BKN51_38530, BKN51_13170.
D-Glycerate => 2-Phospho-D-glycerate. D-Glycerate + ATP <=> 2-Phospho-D-glycerate + ADP (R08572, EC 2.7.1.165). Catalysed by glycerate 2-kinase: BKN51_23665.
Glycerol <=> D-Glyceraldehyde. Glycerol + NADP+ <=> D-Glyceraldehyde + NADPH + H+ (R01041, EC 1.1.1.2). Catalysed by alcohol dehydrogenase (NADP+): BKN51_17120, BKN51_28955.

Name of this pathway: Glycerolipid metabolism - Amycolatopsis sp. BJA-103
KEGG pathway amyb00561
Class: Metabolism > Lipid metabolism
